A KEGG organism pathway
Organism: Pseudoalteromonas sp. SM9913 (Prokaryotes > Bacteria > other Gammaproteobacteria > Pseudoalteromonas)
Projected from a reference pathway through KEGG orthologs, so not all of it need apply to this organism.

Reaction sequence 1:
1) Phosphoenolpyruvate + CO2 => Oxaloacetate. Orthophosphate + Oxaloacetate <=> H2O + Phosphoenolpyruvate + CO2 (R00345, EC 4.1.1.31). Catalysed by phosphoenolpyruvate carboxylase: ppc (PSM_B0388).
2) Oxaloacetate => (S)-Malate. (S)-Malate + NAD+ <=> Oxaloacetate + NADH + H+ (R00342, EC 1.1.1.37). Catalysed by malate dehydrogenase: mdh (PSM_A2695).

Reaction sequence 2 (genes listed for only part of it):
1) CO2 + D-Ribulose 1,5-bisphosphate => 3-Phospho-D-glycerate. Reaction R00024. No gene is listed for this step.
2) 3-Phospho-D-glycerate => 3-Phospho-D-glyceroyl phosphate. ATP + 3-Phospho-D-glycerate <=> ADP + 3-Phospho-D-glyceroyl phosphate (R01512, EC 2.7.2.3). Catalysed by phosphoglycerate kinase: pgk (PSM_A2466).
3) 3-Phospho-D-glyceroyl phosphate => D-Glyceraldehyde 3-phosphate. D-Glyceraldehyde 3-phosphate + Orthophosphate + NAD+ <=> 3-Phospho-D-glyceroyl phosphate + NADH + H+ (R01061, EC 1.2.1.12). Catalysed by glyceraldehyde 3-phosphate dehydrogenase (phosphorylating): gapA (PSM_A1145), PSM_A1396.
4) D-Glyceraldehyde 3-phosphate <=> Glycerone phosphate (R01015, EC 5.3.1.1). Catalysed by triosephosphate isomerase (TIM): tpiA (PSM_A2172).
5) D-Glyceraldehyde 3-phosphate + Glycerone phosphate => D-Fructose 1,6-bisphosphate. D-Fructose 1,6-bisphosphate <=> Glycerone phosphate + D-Glyceraldehyde 3-phosphate (R01068, EC 4.1.2.13). Catalysed by fructose-bisphosphate aldolase, class II: fbaA (PSM_A2465).
6) D-Fructose 1,6-bisphosphate => D-Fructose 6-phosphate. D-Fructose 1,6-bisphosphate + H2O <=> D-Fructose 6-phosphate + Orthophosphate (R00762, EC 3.1.3.11). Catalysed by fructose-1,6-bisphosphatase I: fbp (PSM_A0355).
7) D-Fructose 6-phosphate + D-Glyceraldehyde 3-phosphate <=> D-Erythrose 4-phosphate + D-Xylulose 5-phosphate (R01067, EC 2.2.1.1). Catalysed by transketolase: tktA (PSM_A2392).
8) D-Erythrose 4-phosphate + Glycerone phosphate => Sedoheptulose 1,7-bisphosphate. Sedoheptulose 1,7-bisphosphate <=> Glycerone phosphate + D-Erythrose 4-phosphate (R01829, EC 4.1.2.13). Catalysed by fructose-bisphosphate aldolase, class II: fbaA.
9) From the product of step 7: D-Erythrose 4-phosphate + D-Fructose 6-phosphate => Sedoheptulose 7-phosphate + D-Glyceraldehyde 3-phosphate. Sedoheptulose 7-phosphate + D-Glyceraldehyde 3-phosphate <=> D-Erythrose 4-phosphate + D-Fructose 6-phosphate (R08575, EC 2.2.1.2). Catalysed by transaldolase: talB (PSM_A2539).
10) From the product of step 8: Sedoheptulose 1,7-bisphosphate => Sedoheptulose 7-phosphate. Reaction R01845. No gene is listed for this step.
11) Sedoheptulose 7-phosphate + D-Glyceraldehyde 3-phosphate <=> D-Ribose 5-phosphate + D-Xylulose 5-phosphate (R01641, EC 2.2.1.1). Catalysed by transketolase: tktA.
12) D-Ribose 5-phosphate <=> D-Ribulose 5-phosphate (R01056, EC 5.3.1.6). Catalysed by ribose 5-phosphate isomerase A: rpiA (PSM_A2396).
13) From the product of step 11: D-Xylulose 5-phosphate => D-Ribulose 5-phosphate. D-Ribulose 5-phosphate <=> D-Xylulose 5-phosphate (R01529, EC 5.1.3.1). Catalysed by ribulose-phosphate 3-epimerase: rpe (PSM_A0316).
14) D-Ribulose 5-phosphate => D-Ribulose 1,5-bisphosphate. ATP + D-Ribulose 5-phosphate <=> ADP + D-Ribulose 1,5-bisphosphate (R01523, EC 2.7.1.19). Catalysed by phosphoribulokinase: prkB (PSM_A0510).

Further reactions:
  Oxaloacetate => Phosphoenolpyruvate. ATP + Oxaloacetate <=> ADP + Phosphoenolpyruvate + CO2 (R00341, EC 4.1.1.49). Catalysed by phosphoenolpyruvate carboxykinase (ATP): pck (PSM_A0722).
  (S)-Malate <=> Pyruvate + CO2. (S)-Malate + NADP+ <=> Pyruvate + CO2 + NADPH + H+ (R00216, EC 1.1.1.40). Catalysed by malate dehydrogenase (oxaloacetate-decarboxylating)(NADP+): maeB (PSM_A0300).

The pathway described above: Carbon fixation in photosynthetic organisms - Pseudoalteromonas sp. SM9913
KEGG pathway psm00710
Class: Metabolism > Energy metabolism

Modules complete in this genome:
  CAM (Crassulacean acid metabolism), dark (M00168)
